A KEGG organism pathway
Organism: Methylomonas sp. EFPC1 (Prokaryotes > Bacteria > other Gammaproteobacteria > Methylomonas)
Projected from a reference pathway through KEGG orthologs, so not all of it need apply to this organism.
Only part of this genome's gene assignments is listed here.

## Reactions
Methane => Methanol. Methane + Oxygen + NADH + H+ <=> Methanol + NAD+ + H2O (R01142, EC 1.14.13.25). Catalysed by methane monooxygenase regulatory protein B: JWZ98_21570; methane monooxygenase component C: JWZ98_21585.

Name of this pathway: Degradation of aromatic compounds - Methylomonas sp. EFPC1
KEGG pathway meep01220
Class: Pathway map
